Cationic antimicrobial peptide (CAMP) resistance - Buchnera aphidicola Bp (Baizongia pistaciae)
KEGG pathway bab01503
Organism: Buchnera aphidicola Bp (Baizongia pistaciae) (Prokaryotes > Bacteria > Enterobacteria > Buchnera)
Projected from a reference pathway through KEGG orthologs, so not all of it need apply to this organism.
Class: Human Diseases > Drug resistance: antimicrobial

## Genes
* amiB (bbp_521): putative N-acetylmuramoyl-L-alanine amidase [K01448; EC 3.5.1.28]
* htrA (bbp_210): serine protease [K04771; EC 3.4.21.107]
* dsbA (bbp_381): thiol:disulfide interchange protein DsbA precursor [K03673; EC 1.8.4.15]
